A KEGG organism pathway
Organism: Natronorubrum daqingense (Prokaryotes > Archaea > Methanobacteriota > Natronorubrum)
The steps and any description are KEGG's general ones. This genome's genes are matched to them by orthology.

Reaction sequence 1 (genes listed for only part of it)
1. Palmitoyl-CoA => trans-Hexadec-2-enoyl-CoA. Palmitoyl-CoA + FAD <=> trans-Hexadec-2-enoyl-CoA + FADH2 (R01279, EC 1.3.8.7). Catalysed by acyl-CoA dehydrogenase: BB347_01650, BB347_07080, BB347_07180, BB347_11435, BB347_11455, BB347_11520, BB347_11545, BB347_13360.
2. trans-Hexadec-2-enoyl-CoA <=> (S)-3-Hydroxyhexadecanoyl-CoA. Reaction R04738. No gene is listed for this step.
3. (S)-3-Hydroxyhexadecanoyl-CoA <=> 3-Oxopalmitoyl-CoA. Reaction R04737. No gene is listed for this step.
4. 3-Oxopalmitoyl-CoA <=> Tetradecanoyl-CoA + Acetyl-CoA. Tetradecanoyl-CoA + Acetyl-CoA <=> CoA + 3-Oxopalmitoyl-CoA (R03991, EC 2.3.1.16). Catalysed by acetyl-CoA acyltransferase: BB347_02010, BB347_07175, BB347_11330, BB347_11630, BB347_12295.
5. Tetradecanoyl-CoA => trans-Tetradec-2-enoyl-CoA. Tetradecanoyl-CoA + FAD <=> trans-Tetradec-2-enoyl-CoA + FADH2 (R03990, EC 1.3.8.7). Catalysed by acyl-CoA dehydrogenase: BB347_01650, BB347_07080, BB347_07180, BB347_11435, BB347_11455, BB347_11520, BB347_11545, BB347_13360.
6. trans-Tetradec-2-enoyl-CoA <=> (S)-3-Hydroxytetradecanoyl-CoA. Reaction R04740. No gene is listed for this step.
7. (S)-3-Hydroxytetradecanoyl-CoA <=> 3-Oxotetradecanoyl-CoA. Reaction R04739. No gene is listed for this step.
8. 3-Oxotetradecanoyl-CoA <=> Lauroyl-CoA + Acetyl-CoA. Lauroyl-CoA + Acetyl-CoA <=> CoA + 3-Oxotetradecanoyl-CoA (R03858, EC 2.3.1.16). Catalysed by acetyl-CoA acyltransferase: BB347_02010, BB347_07175, BB347_11330, BB347_11630, BB347_12295.
9. Lauroyl-CoA => 2-trans-Dodecenoyl-CoA. Lauroyl-CoA + FAD <=> 2-trans-Dodecenoyl-CoA + FADH2 (R03857, EC 1.3.8.7). Catalysed by acyl-CoA dehydrogenase: BB347_01650, BB347_07080, BB347_07180, BB347_11435, BB347_11455, BB347_11520, BB347_11545, BB347_13360.
10. 2-trans-Dodecenoyl-CoA <=> (S)-3-Hydroxydodecanoyl-CoA. Reaction R04170. No gene is listed for this step.
11. (S)-3-Hydroxydodecanoyl-CoA <=> 3-Oxododecanoyl-CoA. Reaction R04741. No gene is listed for this step.
12. 3-Oxododecanoyl-CoA <=> Decanoyl-CoA + Acetyl-CoA. Decanoyl-CoA + Acetyl-CoA <=> CoA + 3-Oxododecanoyl-CoA (R04742, EC 2.3.1.16). Catalysed by acetyl-CoA acyltransferase: BB347_02010, BB347_07175, BB347_11330, BB347_11630, BB347_12295.
13. Decanoyl-CoA => trans-Dec-2-enoyl-CoA. Decanoyl-CoA + FAD <=> trans-Dec-2-enoyl-CoA + FADH2 (R04754, EC 1.3.8.7). Catalysed by acyl-CoA dehydrogenase: BB347_01650, BB347_07080, BB347_07180, BB347_11435, BB347_11455, BB347_11520, BB347_11545, BB347_13360.
14. trans-Dec-2-enoyl-CoA <=> (S)-Hydroxydecanoyl-CoA. Reaction R04744. No gene is listed for this step.
15. (S)-Hydroxydecanoyl-CoA <=> 3-Oxodecanoyl-CoA. Reaction R04743. No gene is listed for this step.
16. 3-Oxodecanoyl-CoA <=> Octanoyl-CoA + Acetyl-CoA. Octanoyl-CoA + Acetyl-CoA <=> CoA + 3-Oxodecanoyl-CoA (R03778, EC 2.3.1.16). Catalysed by acetyl-CoA acyltransferase: BB347_02010, BB347_07175, BB347_11330, BB347_11630, BB347_12295.
17. Octanoyl-CoA => trans-Oct-2-enoyl-CoA. Octanoyl-CoA + FAD <=> trans-Oct-2-enoyl-CoA + FADH2 (R03777, EC 1.3.8.7). Catalysed by acyl-CoA dehydrogenase: BB347_01650, BB347_07080, BB347_07180, BB347_11435, BB347_11455, BB347_11520, BB347_11545, BB347_13360.
18. trans-Oct-2-enoyl-CoA <=> (S)-3-Hydroxyoctanoyl-CoA. Reaction R04746. No gene is listed for this step.
19. (S)-3-Hydroxyoctanoyl-CoA <=> 3-Oxooctanoyl-CoA. Reaction R04745. No gene is listed for this step.
20. 3-Oxooctanoyl-CoA <=> Hexanoyl-CoA + Acetyl-CoA. Hexanoyl-CoA + Acetyl-CoA <=> CoA + 3-Oxooctanoyl-CoA (R04747, EC 2.3.1.16). Catalysed by acetyl-CoA acyltransferase: BB347_02010, BB347_07175, BB347_11330, BB347_11630, BB347_12295.
21. Hexanoyl-CoA => trans-Hex-2-enoyl-CoA. Hexanoyl-CoA + FAD <=> trans-Hex-2-enoyl-CoA + FADH2 (R04751, EC 1.3.8.7). Catalysed by acyl-CoA dehydrogenase: BB347_01650, BB347_07080, BB347_07180, BB347_11435, BB347_11455, BB347_11520, BB347_11545, BB347_13360.
22. trans-Hex-2-enoyl-CoA <=> (S)-Hydroxyhexanoyl-CoA. Reaction R04749. No gene is listed for this step.
23. (S)-Hydroxyhexanoyl-CoA <=> 3-Oxohexanoyl-CoA. Reaction R04748. No gene is listed for this step.
24. 3-Oxohexanoyl-CoA <=> Butanoyl-CoA + Acetyl-CoA. Acetyl-CoA + Butanoyl-CoA <=> CoA + 3-Oxohexanoyl-CoA (R01177, EC 2.3.1.16, 2.3.1.9). Catalysed by acetyl-CoA C-acetyltransferase: BB347_01335, BB347_04515, BB347_05310, BB347_11390, BB347_11570, BB347_14565; acetyl-CoA acyltransferase: BB347_02010, BB347_07175, BB347_11330, BB347_11630, BB347_12295.
25. Butanoyl-CoA <=> Crotonoyl-CoA. Butanoyl-CoA + FAD <=> FADH2 + Crotonoyl-CoA (R01175, EC 1.3.8.7). Catalysed by acyl-CoA dehydrogenase: BB347_01650, BB347_07080, BB347_07180, BB347_11435, BB347_11455, BB347_11520, BB347_11545, BB347_13360.
26. Crotonoyl-CoA <=> (S)-3-Hydroxybutanoyl-CoA. Reaction R03026. No gene is listed for this step.
27. (S)-3-Hydroxybutanoyl-CoA <=> Acetoacetyl-CoA. Reaction R01975. No gene is listed for this step.
28. Acetoacetyl-CoA <=> Acetyl-CoA. 2 Acetyl-CoA <=> CoA + Acetoacetyl-CoA (R00238, EC 2.3.1.16, 2.3.1.9). Catalysed by acetyl-CoA C-acetyltransferase: BB347_01335, BB347_04515, BB347_05310, BB347_11390, BB347_11570, BB347_14565; acetyl-CoA acyltransferase: BB347_02010, BB347_07175, BB347_11330, BB347_11630, BB347_12295.

Further reactions
- Acetoacetyl-[acp] => (3R)-3-Hydroxybutanoyl-[acyl-carrier protein]. (3R)-3-Hydroxybutanoyl-[acyl-carrier protein] + NADP+ <=> Acetoacetyl-[acp] + NADPH + H+ (R04533, EC 1.1.1.100). Catalysed by 3-oxoacyl-[acyl-carrier protein] reductase: BB347_00310, fabG (BB347_01505), BB347_08015, BB347_10290, BB347_11225, BB347_14490, BB347_14715, BB347_15600.
- 3-Oxohexanoyl-[acp] => (3R)-3-Hydroxyhexanoyl-[acyl-carrier protein]. (3R)-3-Hydroxyhexanoyl-[acyl-carrier protein] + NADP+ <=> 3-Oxohexanoyl-[acp] + NADPH + H+ (R04953, EC 1.1.1.100). Catalysed by 3-oxoacyl-[acyl-carrier protein] reductase: BB347_00310, fabG, BB347_08015, BB347_10290, BB347_11225, BB347_14490, BB347_14715, BB347_15600.
- 3-Oxooctanoyl-[acp] => (3R)-3-Hydroxyoctanoyl-[acyl-carrier protein]. (3R)-3-Hydroxyoctanoyl-[acyl-carrier protein] + NADP+ <=> 3-Oxooctanoyl-[acp] + NADPH + H+ (R04536, EC 1.1.1.100). Catalysed by 3-oxoacyl-[acyl-carrier protein] reductase: BB347_00310, fabG, BB347_08015, BB347_10290, BB347_11225, BB347_14490, BB347_14715, BB347_15600.
- 3-Oxodecanoyl-[acp] => (3R)-3-Hydroxydecanoyl-[acyl-carrier protein]. (3R)-3-Hydroxydecanoyl-[acyl-carrier protein] + NADP+ <=> 3-Oxodecanoyl-[acp] + NADPH (R04534, EC 1.1.1.100). Catalysed by 3-oxoacyl-[acyl-carrier protein] reductase: BB347_00310, fabG, BB347_08015, BB347_10290, BB347_11225, BB347_14490, BB347_14715, BB347_15600.
- 3-Oxododecanoyl-[acp] => (3R)-3-Hydroxydodecanoyl-[acyl-carrier protein]. (3R)-3-Hydroxydodecanoyl-[acyl-carrier protein] + NADP+ <=> 3-Oxododecanoyl-[acp] + NADPH + H+ (R04964, EC 1.1.1.100). Catalysed by 3-oxoacyl-[acyl-carrier protein] reductase: BB347_00310, fabG, BB347_08015, BB347_10290, BB347_11225, BB347_14490, BB347_14715, BB347_15600.
- 3-Oxotetradecanoyl-[acp] => (3R)-3-Hydroxytetradecanoyl-[acyl-carrier protein]. (3R)-3-Hydroxytetradecanoyl-[acyl-carrier protein] + NADP+ <=> 3-Oxotetradecanoyl-[acp] + NADPH + H+ (R04566, EC 1.1.1.100). Catalysed by 3-oxoacyl-[acyl-carrier protein] reductase: BB347_00310, fabG, BB347_08015, BB347_10290, BB347_11225, BB347_14490, BB347_14715, BB347_15600.
- 3-Oxohexadecanoyl-[acp] => (3R)-3-Hydroxypalmitoyl-[acyl-carrier protein]. (3R)-3-Hydroxypalmitoyl-[acyl-carrier protein] + NADP+ <=> 3-Oxohexadecanoyl-[acp] + NADPH + H+ (R04543, EC 1.1.1.100). Catalysed by 3-oxoacyl-[acyl-carrier protein] reductase: BB347_00310, fabG, BB347_08015, BB347_10290, BB347_11225, BB347_14490, BB347_14715, BB347_15600.
- Acetyl-CoA => Malonyl-CoA. ATP + Acetyl-CoA + HCO3- <=> ADP + Orthophosphate + Malonyl-CoA (R00742, EC 6.4.1.2). Catalysed by acetyl-CoA/propionyl-CoA/long-chain acyl-CoA carboxylase, biotin carboxylase, biotin carboxyl carrier protein: BB347_04550.
- Hexadecanoic acid => Palmitoyl-CoA. ATP + Hexadecanoic acid + CoA <=> AMP + Palmitoyl-CoA + Diphosphate (R01280, EC 6.2.1.3). Catalysed by long-chain-fatty-acid---CoA ligase: BB347_03570, BB347_04115, BB347_05015, BB347_05485, BB347_07150, BB347_07185, BB347_10365, BB347_11340, BB347_11405, BB347_11615, BB347_12265.
- 3-Oxostearoyl-[acp] => (3R)-3-Hydroxyoctadecanoyl-[acyl-carrier protein]. 3-Oxostearoyl-[acp] + NADPH + H+ <=> (3R)-3-Hydroxyoctadecanoyl-[acyl-carrier protein] + NADP+ (R07763, EC 1.1.1.100). Catalysed by 3-oxoacyl-[acyl-carrier protein] reductase: BB347_00310, fabG, BB347_08015, BB347_10290, BB347_11225, BB347_14490, BB347_14715, BB347_15600.

The pathway described above: Fatty acid metabolism - Natronorubrum daqingense
KEGG pathway hda01212
Class: Pathway map

Modules complete in this genome
- beta-Oxidation, acyl-CoA synthesis (M00086)
